Gut microbiome atlas model msp_0570: One carbon pool by folate
Organism: Bifidobacterium dentium (metagenomic species pangenome msp_0570)
15 reactions.
The model file names no subsystems; reactions are grouped by the subsystem or pathway that their identifiers have in BiGG, VMH, KEGG or MetaCyc, so a group may be only a fragment of its pathway.

- NADH + H+ + Dihydrofolate => NAD + Tetrahydrofolate in the cytosol. 5,6,7,8-Tetrahydrofolate:NAD+ oxidoreductase (EC 1.5.1.3), no gene assigned.
- ATP + Formate + Tetrahydrofolate => ADP + Phosphate + 10-Formyltetrahydrofolate in the cytosol. Formate:tetrahydrofolate ligase (ADP-forming) (EC 3.5.4.9, 6.3.4.3), no gene assigned.
- H2O + 5-10-Methenyltetrahydrofolate <=> H+ + 10-Formyltetrahydrofolate in the cytosol. 5,10-Methenyltetrahydrofolate 5-hydrolase(decyclizing) (EC 3.5.4.9, 6.3.4.3), no gene assigned.
- 10-Formyltetrahydrofolate + L-Methionyl-tRNA => H+ + Tetrahydrofolate + N-Formylmethionyl-tRNA in the cytosol. 10-Formyltetrahydrofolate:L-methionyl-tRNA N-formyltransferase (EC 2.1.2.9), no gene assigned.
- 2 NADP + Tetrahydrofolate => 2 NADPH + 2 H+ + Folate in the cytosol. dihydrofolate reductase (EC 1.5.1.3), no gene assigned.
- 2 NAD + Tetrahydrofolate <=> 2 NADH + 2 H+ + Folate in the cytosol. 5,6,7,8-Tetrahydrofolate:NAD+ oxidoreductase (EC 1.5.1.3), no gene assigned.
- NADPH + H+ + Dihydrofolate => NADP + Tetrahydrofolate in the cytosol. 5,6,7,8-Tetrahydrofolate:NADP+ oxidoreductase (EC 1.5.1.3), no gene assigned.
- NADP + 5-10-Methylenetetrahydrofolate <=> NADPH + 5-10-Methenyltetrahydrofolate in the cytosol. 5,10-methylenetetrahydrofolate:NADP+ oxidoreductase (EC 1.5.1.5), no gene assigned.
- H2O + 5-10-Methenyltetrahydrofolate <=> H+ + 5-Formyltetrahydrofolate in the cytosol. S-Aminomethyldihydrolipoylprotein:(6S)-tetrahydrofolate (EC 2.1.2.10), no gene assigned.
- ATP + 5-Formyltetrahydrofolate => ADP + Phosphate + 5-10-Methenyltetrahydrofolate in the cytosol. 5-Formyltetrahydrofolate cyclo-ligase (ADP-forming) (EC 6.3.3.2), no gene assigned.
- H2O + 5-10-Methenyltetrahydrofolate + GAR => 2 H+ + Tetrahydrofolate + N-Formyl-GAR in the cytosol. rxn03005 (EC 2.1.2.2), no gene assigned.
- NADPH + H+ + 5-10-Methylenetetrahydrofolate => NADP + 5-Methyltetrahydrofolate in the cytosol. 5-methyltetrahydrofolate:NADP+ oxidoreductase (EC 1.5.1.20, 1.7.99.5), no gene assigned.
- NAD + Dihydrofolate => NADH + H+ + Folate in the cytosol. Dihydrofolate:NAD+ oxidoreductase (EC 1.5.1.3), no gene assigned.
- NADP + Dihydrofolate => NADPH + H+ + Folate in the cytosol. Dihydrofolate:NADP+ oxidoreductase (EC 1.5.1.3), no gene assigned.
- NADH + H+ + 5-10-Methylenetetrahydrofolate => NAD + 5-Methyltetrahydrofolate in the cytosol. 5-methyltetrahydrofolate:NAD+ oxidoreductase (EC 1.5.1.20), no gene assigned.